Metabolite Repair in an organism or community that the file does not name
Subsystem of SRR9206455.asm1 (Gibbons-Lab/2021_microbiome_course_data), a genome-scale metabolic model of an organism or community that the file does not name. It holds 8 reactions and 1 gene.
The model file names no subsystems; reactions are grouped by the subsystem or pathway that their identifiers have in BiGG, VMH, KEGG or MetaCyc, so a group may be only a fragment of its pathway.

1. NADH hydratase (NADHHR)
   H2O + NADH => (R)-NADHX  (cytosol)
   Genes: k141_14_134 (can also be spontaneous)

2. NADHX epimerase (NADHXE)
   Adenosine 5'-(3-{5-[(2S)-5-carbamoyl-2-hydroxy-3,4-dihydropyridin-1-yl]-5-deoxy-?-D-ribofuranosyl} dihydrogen diphosphate) <=> (R)-NADHX  (cytosol)

3. NADH hydratase (NADHHS)
   H2O + NADH => Adenosine 5'-(3-{5-[(2S)-5-carbamoyl-2-hydroxy-3,4-dihydropyridin-1-yl]-5-deoxy-?-D-ribofuranosyl} dihydrogen diphosphate)  (cytosol)
   Genes: k141_14_134 (can also be spontaneous)

4. NADHX dehydratase (NADHXD)
   ADP + Adenosine 5'-(3-{5-[(2S)-5-carbamoyl-2-hydroxy-3,4-dihydropyridin-1-yl]-5-deoxy-?-D-ribofuranosyl} dihydrogen diphosphate) => AMP + H+ + NADH + Phosphate  (cytosol)

5. NADPH hydratase (NADPHHR)
   H2O + NADPH => (R)-NADPHX  (cytosol)
   Genes: k141_14_134 (can also be spontaneous)

6. NADPHX epimerase (NADPHXE)
   (R)-NADPHX <=> (S)-NADPHX  (cytosol)

7. NADPHX dehydratase (NADPHXD)
   ADP + (S)-NADPHX => AMP + H+ + NADPH + Phosphate  (cytosol)

8. NADPH hydratase (NADPHHS)
   H2O + NADPH => (S)-NADPHX  (cytosol)
   Genes: k141_14_134 (can also be spontaneous)